One subsystem of Path2Models BMID000000140590, a genome-scale metabolic model of Methylobacterium extorquens (strain CM4 / NCIMB 13688): 3 reactions and 3 genes.
The model assigns no subsystems; reactions are grouped by the KEGG pathway of their KEGG reaction, so a group may be only a fragment of its pathway. Arrows are two-way because the pipeline did not curate directions.

reaction | equation | compartment | EC | gene rule | PMID
D-alanine:D-alanine ligase (ADP-forming) | H(+) + D-alanyl-D-alanine + ADP + phosphate ⇌ 2 D-alanine zwitterion + ATP | intracellular | 6.3.2.4 | Mchl_3173 | -
D-Alanine:2-oxoglutarate aminotransferase | pyruvate + D-glutamate ⇌ D-alanine zwitterion + 2-oxoglutarate | intracellular | 2.6.1.21 | Mchl_0960 | -
alanine racemase | D-alanine zwitterion ⇌ L-alanine zwitterion | intracellular | 5.1.1.1 | Mchl_4305 | -

Subsystem: D-Alanine metabolism